One subsystem of Latilactobacillus_curvatus_ELA204098_testmultiplegenomes (TheMEMOLab/SalmonMicrobialGenomeAtlas_SMGA), a genome-scale metabolic model of Latilactobacillus curvatus: 5 reactions and 6 genes.
The model file names no subsystems; reactions are grouped by the subsystem or pathway that their identifiers have in BiGG, VMH, KEGG or MetaCyc, so a group may be only a fragment of its pathway.

1. Malonyl CoA pyruvate carboxytransferase, EC 2.1.3.1
   Acetyl-CoA + Oxaloacetate -> Pyruvate + Malonyl CoA  (cytosol)
   Genes: unknown gene

2. glycerone phosphate phosphate lyase methylglyoxal forming, EC 4.2.3.3
   Dihydroxyacetone phosphate -> Phosphate + Methylglyoxal  (cytosol)
   Genes: Latilactobacillus_curvatus_ELA204098__testmultiplegenomes.RAST.CDS.620

3. Propane 1 3 diol NAD plus 1 oxidoreductase, EC 1.1.1.1, 1.1.1.202
   H+ + NADH + Propanal <-> NAD+ + 1-Propanol  (cytosol)
   Genes: Latilactobacillus_curvatus_ELA204098__testmultiplegenomes.RAST.CDS.284 or Latilactobacillus_curvatus_ELA204098__testmultiplegenomes.RAST.CDS.382 or Latilactobacillus_curvatus_ELA204098__testmultiplegenomes.RAST.CDS.144

4. propanoyl CoA formate C propanoyltransferase, EC 2.3.1.-, 2.3.1.54
   CoA + 2-Oxobutanoate <-> Formate + Propanoyl-CoA  (cytosol)
   Genes: Latilactobacillus_curvatus_ELA204098__testmultiplegenomes.RAST.CDS.94

5. propanoyl CoA phosphate propanoyltransferase, EC 2.3.1.-, 2.3.1.222, 2.3.1.8
   Phosphate + Propanoyl-CoA <-> CoA + Propanoyl phosphate  (cytosol)
   Genes: Latilactobacillus_curvatus_ELA204098__testmultiplegenomes.RAST.CDS.755

Subsystem: Propanoate metabolism